ROS detoxification in Clostridium jeddahtimonense CL 2
Subsystem of AGORA2 Clostridium jeddahtimonense CL 2, a genome-scale metabolic model of Clostridium jeddahtimonense CL 2, version 2.01. It holds 3 reactions and 5 genes.

reaction | equation | compartment | EC | gene rule | PMID
Superoxide Dismutase | 2 H+ + 2 superoxide -> Hydrogen peroxide + O2 | cytosol | 1.15.1.1 | Clostridium_jeddahtimonense_CL_2.RAST.CDS.1360 | -
hydrogen peroxide reductase (thioredoxin) | Hydrogen peroxide + Reduced thioredoxin -> 2 H2O + Oxidized thioredoxin | cytosol | 1.11.1.7 | Clostridium_jeddahtimonense_CL_2.RAST.CDS.3128 or Clostridium_jeddahtimonense_CL_2.RAST.CDS.1504 or Clostridium_jeddahtimonense_CL_2.RAST.CDS.796 | -
Hydrogen-Peroxide:Hydrogen-Peroxide Oxidoreductase Ec:1.11.1.6 | 2 Hydrogen peroxide -> 2 H2O + O2 | cytosol | 1.11.1.6 | Clostridium_jeddahtimonense_CL_2.RAST.CDS.2185 | -